AGORA2 Lactobacillus paracasei subsp tolerans Lpl7: Peptide metabolism
Organism: Lactobacillus paracasei subsp tolerans Lpl7
18 reactions and 3 genes.
Reactions are grouped by the subsystem they have in other AGORA2 strains.

1. Hydrolysis of L-alanyl-L-aspartate, EC 3.4.11.23
   L-alanyl-L-aspartate + H2O <-> L-alanine + L-aspartate  (cytoplasm)
   Genes: LPL7_RS04020 or LPL7_RS12360 or LPL7_RS02575
   MetaNetX MNXR63966

2. Hydrolysis of L-alanyl-L-glutamine, EC 3.4.11.23
   L-alanyl-L-glutamine + H2O <-> L-alanine + L-glutamine  (cytoplasm)
   Genes: LPL7_RS04020 or LPL7_RS12360 or LPL7_RS02575
   MetaNetX MNXR63967

3. Hydrolysis of L-alanyl-L-glutamate, EC 3.4.11.23
   L-alanyl-L-glutamate + H2O <-> L-alanine + L-glutamate  (cytoplasm)
   Genes: LPL7_RS04020 or LPL7_RS12360 or LPL7_RS02575
   MetaNetX MNXR46338

4. Hydrolysis of L-alanylglycine, EC 3.4.11.23
   L-alanylglycine + H2O <-> L-alanine + Glycine  (cytoplasm)
   Genes: LPL7_RS04020 or LPL7_RS02575 or LPL7_RS12360
   MetaNetX MNXR63968

5. Hydrolysis of L-alanyl-L-histidine, EC 3.4.11.23
   L-alanyl-L-histidine + H2O <-> L-alanine + L-histidine  (cytoplasm)
   Genes: LPL7_RS04020 or LPL7_RS12360 or LPL7_RS02575
   MetaNetX MNXR63969

6. Hydrolysis of L-alanyl-L-leucine, EC 3.4.11.23
   L-alanyl-L-leucine + H2O <-> L-alanine + L-leucine  (cytoplasm)
   Genes: LPL7_RS04020 or LPL7_RS12360 or LPL7_RS02575
   MetaNetX MNXR14387

7. Hydrolysis of L-alanyl-L-threonine, EC 3.4.11.23
   L-alanyl-L-threonine + H2O <-> L-alanine + L-threonine  (cytoplasm)
   Genes: LPL7_RS04020 or LPL7_RS02575 or LPL7_RS12360
   MetaNetX MNXR80879

8. Hydrolysis of L-methionyl-L-alanine, EC 3.4.11.23
   H2O + L-methionyl-L-alanine <-> L-alanine + L-methionine  (cytoplasm)
   Genes: LPL7_RS04020 or LPL7_RS12360 or LPL7_RS02575
   MetaNetX MNXR80876

9. Hydrolysis of Glycyl-L-methionine, EC 3.4.11.23
   Glycyl-L-methionine + H2O <-> Glycine + L-methionine  (cytoplasm)
   Genes: LPL7_RS04020 or LPL7_RS02575 or LPL7_RS12360
   MetaNetX MNXR63965

10. Hydrolysis of Glycyl-L-asparagine, EC 3.4.11.23
   Glycyl-L-asparagine + H2O <-> L-asparagine + Glycine  (cytoplasm)
   Genes: LPL7_RS04020 or LPL7_RS12360 or LPL7_RS02575
   MetaNetX MNXR63971

11. Hydrolysis of Glycyl-L-aspartate, EC 3.4.11.23
   Glycyl-L-aspartate + H2O <-> L-aspartate + Glycine  (cytoplasm)
   Genes: LPL7_RS04020 or LPL7_RS02575 or LPL7_RS12360
   MetaNetX MNXR63975

12. Hydrolysis of Glycyl-L-glutamine, EC 3.4.11.23
   Glycyl-L-glutamine + H2O <-> L-glutamine + Glycine  (cytoplasm)
   Genes: LPL7_RS04020 or LPL7_RS12360 or LPL7_RS02575
   MetaNetX MNXR63972

13. Hydrolysis of Glycyl-L-glutamate, EC 3.4.11.23
   Glycyl-L-glutamate + H2O <-> L-glutamate + Glycine  (cytoplasm)
   Genes: LPL7_RS04020 or LPL7_RS02575 or LPL7_RS12360
   MetaNetX MNXR63973

14. Hydrolysis of Glycylleucine, EC 3.4.11.2
   Glycylleucine + H2O <-> Glycine + L-leucine  (cytoplasm)
   Genes: LPL7_RS04020 or LPL7_RS02575 or LPL7_RS12360
   MetaNetX MNXR100349

15. Hydrolysis of Glycylphenylalanine, EC 3.4.11.2
   Glycylphenylalanine + H2O <-> Glycine + L-phenylalanine  (cytoplasm)
   Genes: LPL7_RS04020 or LPL7_RS02575 or LPL7_RS12360
   MetaNetX MNXR100357

16. Hydrolysis of Prolylglycine, EC 3.4.13.18
   Glycylproline + H2O <-> Glycine + L-proline  (cytoplasm)
   Genes: LPL7_RS04020 or LPL7_RS02575 or LPL7_RS12360
   MetaNetX MNXR100360

17. Hydrolysis of Glycyl-L-tyrosine, EC 3.4.11.23
   Glycyl-L-tyrosine + H2O <-> Glycine + L-tyrosine  (cytoplasm)
   Genes: LPL7_RS04020 or LPL7_RS12360 or LPL7_RS02575
   MetaNetX MNXR29607

18. Gly-Cys aminopeptidase
   Gly-Cys + H2O -> L-cysteine + Glycine  (cytoplasm)
   Genes: LPL7_RS04020 or LPL7_RS12360 or LPL7_RS02575
   MetaNetX MNXR29604